Sulfur cycle - Marinarcus sediminis PCE-1
KEGG pathway mseq01320
Organism: Marinarcus sediminis PCE-1
Derived from the reference map by orthology, which does not show that the pathway is active here.
Only part of this genome's gene assignments is listed here.
Class: Pathway map

Reactions:
- Sulfate => Adenylyl sulfate. ATP + Sulfate <=> Diphosphate + Adenylyl sulfate (R00529, EC 2.7.7.4). Catalysed by sulfate adenylyltransferase subunit 2: cysD (ACNI3C_04520).
